One subsystem of Model Exported from COBRA Toolbox (emilpaulitz/PCM), a genome-scale metabolic model of an organism or community that the file does not name: 3 reactions and 1 gene.

reaction | equation | compartment | EC | gene rule | PMID
5'-Deoxyadenosine phosphorylase | Orthophosphate + 2 H+, proton + 5'-Deoxyadenosine → Adenine + 5-Deoxyribose-1-phosphate | chloroplast | - | At5g53850 | -
D-5-Deoxyribose 1-phosphate isomerase | 5-Deoxyribose-1-phosphate → 5-Deoxy-D-ribulose 1-phosphate | chloroplast | - | At5g53850 | -
5-deoxy-D-ribulose 1-phosphate acetaldehyde-lyase (glycerone-phosphate-forming) | 5-Deoxy-D-ribulose 1-phosphate ⇌ 2 H+, proton + Dihydroxyacetone phosphate + Acetaldehyde | chloroplast | 4.1.2.62 | At5g53850 | -

Subsystem: 5'-Deoxyadenosine salvage